2702.478 (emmamglass/bacterialvaginosis_interactions): Pyrimidine metabolism
Organism: Gardnerella vaginalis
34 reactions and 33 genes.
The model file names no subsystems; reactions are grouped by the subsystem or pathway that their identifiers have in BiGG, VMH, KEGG or MetaCyc, so a group may be only a fragment of its pathway.
The model names genes by KEGG entries, such as gvh:HMPREF9231_0806. These are probably homologs, not this organism's own genes.

- H2O + 2 ATP + L-Glutamine + H2CO3 -> 2 ADP + Phosphate + L-Glutamate + 2 H+ + Carbamoylphosphate in the cytosol. CARBPSYN-RXN (EC 6.3.5.5), encoded by haxi:HAALTHF_04080n or gvh:HMPREF9231_0806 or gvh:HMPREF9231_0807.
- L-Aspartate + Carbamoylphosphate -> Phosphate + H+ + N-Carbamoyl-L-aspartate in the cytosol. ASPCARBTRANS-RXN (EC 2.1.3.2), encoded by gvg:HMPREF0421_20748.
- N-Carbamoyl-L-aspartate + H+ <-> S-Dihydroorotate + H2O in the cytosol. Dihydroorotase (EC 3.5.2.3), encoded by gvg:HMPREF0421_20749.
- NAD + S-Dihydroorotate <-> NADH + H+ + Orotate in the cytosol. (S)-Dihydroorotate:Nad+ Oxidoreductase (EC 1.3.1.14, 1.3.3.2), encoded by gvg:HMPREF0421_20752.
- PPi + H+ + Orotidylic acid <-> Orotate + PRPP in the cytosol. OPRT (EC 2.4.2.10), encoded by bla:BLA_0674 or gvh:HMPREF9231_0811.
- Uracil + PRPP -> PPi + H+ + UMP in the cytosol. UMP diphosphorylase (EC 2.4.2.9), encoded by gvg:HMPREF0421_20089.
- UMP + ATP + H+ <-> ADP + UDP in the cytosol. Ump Kinase (EC 2.7.4.14, 2.7.4.22, 2.7.4.4), encoded by gvg:HMPREF0421_20809 or ske:Sked_19860.
- H2O + UMP -> Uridine + Phosphate in the cytosol. Rxnqt-4150 (EC 3.1.3.5), encoded by bih:BIP78_1623.
- Phosphate + Uridine <-> Uracil + Ribose 1-phosphate in the cytosol. Uridine:Phosphate Alpha-D-Ribosyltransferase (EC 2.4.2.2, 2.4.2.3), encoded by psyt:DSAG12_03462.
- Phosphate + Deoxyuridine <-> Uracil + deoxyribose-1-phosphate in the cytosol. deoxyuridine:orthophosphate 2-deoxy-D-ribosyltransferase (EC 2.4.2.1, 2.4.2.23, 2.4.2.3), encoded by psyt:DSAG12_03462.
- Chinone + S-Dihydroorotate <-> Quinol + Orotate in the cytosol. (S)-dihydroorotate:quinone oxidoreductase (EC 1.3.5.2), encoded by gvh:HMPREF9231_1161.
- Orotidylic acid + H+ -> CO2 + UMP in the cytosol. ODCase (EC 4.1.1.23), encoded by gvg:HMPREF0421_20750 or gvh:HMPREF9231_0805.
- Pseudouridine + ATP <-> Pseudouridine 5'-phosphate + ADP + H+ in the cytosol. ATP:pseudouridine 5'-phosphotransferase (EC 2.7.1.83), encoded by gvg:HMPREF0421_21148.
- dCMP + H2O -> Deoxycytidine + Phosphate in the cytosol. 5'-Nucleotidase (Dcmp) (EC 3.1.3.-, 3.1.3.5), encoded by bih:BIP78_1623.
- H2O + CMP -> Cytidine + Phosphate in the cytosol. Cytidine-5'-Monophosphate Phosphohydrolase (EC 3.1.3.5, 3.1.3.91), encoded by bih:BIP78_1623.
- dCTP + H2O + H+ <-> NH3 + dUTP in the cytosol. Dctp Deaminase (EC 3.5.4.13), encoded by gvg:HMPREF0421_20194.
- dUTP + H2O -> dUMP + PPi + 2 H+ in the cytosol. Dutp Pyrophosphatase (EC 3.6.1.19, 3.6.1.23), encoded by cst:CLOST_0588 or gvg:HMPREF0421_20624 or gvh:HMPREF9231_1158.
- 5-10-Methylenetetrahydrofolate + dUMP -> dTMP + Dihydrofolate in the cytosol. 5,10-Methylenetetrahydrofolate:dUMP C-methyltransferase (EC 2.1.1.45), encoded by gvg:HMPREF0421_20547.
- ATP + H+ + dTMP <-> dTDP + ADP in the cytosol. Thymidylate Kinase (EC 2.7.4.12, 2.7.4.13, 2.7.4.9), encoded by gvg:HMPREF0421_20269.
- ATP + dTDP <-> TTP + ADP in the cytosol. Atp:Dtdp Phosphotransferase (EC 2.7.4.6), no gene assigned.
- H2O + dTMP -> Thymidine + Phosphate in the cytosol. 5'-nucleotidase (dTMP) (EC 3.1.3.35, 3.1.3.5), encoded by bih:BIP78_1623.
- ATP + H+ + dUMP <-> ADP + dUDP in the cytosol. ATP:dUMP phosphotransferase (EC 2.7.4.4, 2.7.4.9), encoded by gvg:HMPREF0421_20269.
- UDP + trdrd <-> dUDP + H2O + trdox in the cytosol. 2'-Deoxyuridine 5'-diphosphate:oxidized-thioredoxin (EC 1.17.4.1), encoded by mev:Metev_0772 or gvg:HMPREF0421_21333 or gvh:HMPREF9231_0189.
- ATP + dUDP <-> ADP + dUTP in the cytosol. Atp:Dudp Phosphotransferase (EC 2.7.4.6), no gene assigned.
- trdox + NADPH + H+ <-> trdrd + NADP in the cytosol. Thioredoxin Reductase (Nadph) (EC 1.6.4.5, 1.8.1.9), encoded by tsm:ASU32_13775 or cmr:Cycma_1744 or tvo:TVG1183005 or gvg:HMPREF0421_20118.
- CDP + trdrd <-> dCDP + H2O + trdox in the cytosol. 2'-Deoxycytidine diphosphate:oxidized-thioredoxin 2'-oxidoreductase (EC 1.17.4.1), encoded by mev:Metev_0772 or gvg:HMPREF0421_21333 or gvh:HMPREF9231_0189.
- ATP + H+ + dCMP <-> ADP + dCDP in the cytosol. Cytidylate Kinase (EC 2.7.4.14, 2.7.4.25), encoded by ske:Sked_19860.
- H2O + dUMP -> Deoxyuridine + Phosphate in the cytosol. 5'-Nucleotidase (Dump) (EC 3.1.3.5), encoded by bih:BIP78_1623.
- UppppU + H2O -> UTP + H+ + UMP in the cytosol. P1,P4-Bis(5'-Uridyl)-Tetraphosphate Uridylohydrolase (EC 3.6.1.17), encoded by pas:Pars_2202.
- H2O + CTP + H+ <-> NH3 + UTP in the cytosol. CTP aminohydrolase (EC 3.5.4.13), encoded by gvg:HMPREF0421_20194.
- H2O + ATP + L-Glutamine + UTP -> ADP + Phosphate + L-Glutamate + CTP + 2 H+ in the cytosol. CTP synthase (EC 6.3.4.2), encoded by gvg:HMPREF0421_21084.
- ATP + NH3 + UTP -> ADP + Phosphate + CTP + 2 H+ in the cytosol. Utp:Ammonia Ligase (Adp-Forming) (EC 6.3.4.2), encoded by gvg:HMPREF0421_21084.
- ATP + CMP + H+ <-> ADP + CDP in the cytosol. Cytidylate Kinase (EC 2.7.4.14, 2.7.4.25), encoded by ske:Sked_19860.
- H2O + CMP <-> Cytosine + alpha-D-Ribose 5-phosphate in the cytosol. Cytidine-5'-Monophosphate Phosphoribohydrolase (EC 3.2.2.10), encoded by prag:EKN56_03970.